Histidine metabolism in Escherichia coli
Subsystem of Escherichia_coli_str_K_12_substr_MG1655.mat&Lactobacillus_plantarum_JDM1.mat (Aruldoss-Immanuel/Community_model), a genome-scale metabolic model of Escherichia coli. It holds 23 reactions and 19 genes.

1. ATP phosphoribosyltransferase (ATPPRT_org1)
   ATP + 5-Phospho-alpha-D-ribose 1-diphosphate -> Diphosphate + 1-(5-Phosphoribosyl)-ATP  (unknownCompartment1)
   Genes: 511145.12.peg.2096_org1

2. phosphoribosyl-ATP pyrophosphatase (PRATPP_org1)
   Water + 1-(5-Phosphoribosyl)-ATP -> proton + Diphosphate + 1-(5-Phosphoribosyl)-AMP  (unknownCompartment1)
   Genes: 511145.12.peg.2103_org1

3. phosphoribosyl-AMP cyclohydrolase (PRAMPC_org1)
   Water + 1-(5-Phosphoribosyl)-AMP -> 1-(5-Phosphoribosyl)-5-[(5-phosphoribosylamino)methylideneamino]imidazole-4-carboxamide  (unknownCompartment1)
   Genes: 511145.12.peg.2103_org1

4. 1-(5-phosphoribosyl)-5-[(5-phosphoribosylamino)methylideneamino)imidazole-4-carboxamide isomerase (PRMICI_org1)
   1-(5-Phosphoribosyl)-5-[(5-phosphoribosylamino)methylideneamino]imidazole-4-carboxamide <-> 5-[(5-phospho-1-deoxyribulos-1-ylamino)methylideneamino]-1-(5-phosphoribosyl)imidazole-4-carboxamide  (unknownCompartment1)
   Genes: 511145.12.peg.2101_org1

5. Imidazole-glycerol-3-phosphate synthase (IG3PS_org1)
   L-glutamine + 5-[(5-phospho-1-deoxyribulos-1-ylamino)methylideneamino]-1-(5-phosphoribosyl)imidazole-4-carboxamide -> 5-Amino-1-(5-Phospho-D-ribosyl)imidazole-4-carboxamide + D-erythro-1-(Imidazol-4-yl)glycerol 3-phosphate + L-glutamate(1-) + proton  (unknownCompartment1)
   Genes: 511145.12.peg.2100_org1

6. imidazoleglycerol-phosphate dehydratase (IGPDH_org1)
   D-erythro-1-(Imidazol-4-yl)glycerol 3-phosphate -> Water + 3-(Imidazol-4-yl)-2-oxopropyl phosphate  (unknownCompartment1)
   Genes: 511145.12.peg.2099_org1

7. Histidinol-phosphate aminotransferase (EC 2.6.1.9) (HSTPTr_org1)
   2-Oxoglutarate + L-Histidinol phosphate <-> L-glutamate(1-) + 3-(Imidazol-4-yl)-2-oxopropyl phosphate  (unknownCompartment1)
   Genes: 511145.12.peg.2098_org1

8. histidinol-phosphatase (HISTP_org1)
   Water + L-Histidinol phosphate -> L-Histidinol + hydrogenphosphate  (unknownCompartment1)
   Genes: 511145.12.peg.2099_org1

9. histidinol dehydrogenase (HISTD_org1)
   Water + L-Histidinol + 2 Nicotinamide adenine dinucleotide -> 3 proton + L-histidine + 2 Nicotinamide adenine dinucleotide - reduced  (unknownCompartment1)
   Genes: 511145.12.peg.2097_org1

10. L-histidinol:NAD+ oxidoreductase (HISTDOX_org1)
   L-Histidinol + Nicotinamide adenine dinucleotide <-> proton + L-Histidinal + Nicotinamide adenine dinucleotide - reduced  (unknownCompartment1)
   Genes: 511145.12.peg.2097_org1

11. L-histidinal:NAD+ oxidoreductase (HISTLOX_org1)
   Water + L-Histidinal + Nicotinamide adenine dinucleotide -> 2 proton + L-histidine + Nicotinamide adenine dinucleotide - reduced  (unknownCompartment1)
   Genes: 511145.12.peg.2097_org1

12. ATP phosphoribosyltransferase (ATPPRT_org2)
   ATP + 5-Phospho-alpha-D-ribose 1-diphosphate -> Diphosphate + 1-(5-Phosphoribosyl)-ATP  (unknownCompartment2)
   Genes: 644042.15.peg.2123_org2 and 644042.15.peg.2124_org2

13. phosphoribosyl-ATP pyrophosphatase (PRATPP_org2)
   Water + 1-(5-Phosphoribosyl)-ATP -> proton + Diphosphate + 1-(5-Phosphoribosyl)-AMP  (unknownCompartment2)
   Genes: 644042.15.peg.2116_org2 and 644042.15.peg.2117_org2

14. phosphoribosyl-AMP cyclohydrolase (PRAMPC_org2)
   Water + 1-(5-Phosphoribosyl)-AMP -> 1-(5-Phosphoribosyl)-5-[(5-phosphoribosylamino)methylideneamino]imidazole-4-carboxamide  (unknownCompartment2)
   Genes: 644042.15.peg.2116_org2 and 644042.15.peg.2117_org2

15. 1-(5-phosphoribosyl)-5-[(5-phosphoribosylamino)methylideneamino)imidazole-4-carboxamide isomerase (PRMICI_org2)
   1-(5-Phosphoribosyl)-5-[(5-phosphoribosylamino)methylideneamino]imidazole-4-carboxamide <-> 5-[(5-phospho-1-deoxyribulos-1-ylamino)methylideneamino]-1-(5-phosphoribosyl)imidazole-4-carboxamide  (unknownCompartment2)
   Genes: 644042.15.peg.2119_org2

16. Imidazole-glycerol-3-phosphate synthase (IG3PS_org2)
   L-glutamine + 5-[(5-phospho-1-deoxyribulos-1-ylamino)methylideneamino]-1-(5-phosphoribosyl)imidazole-4-carboxamide -> 5-Amino-1-(5-Phospho-D-ribosyl)imidazole-4-carboxamide + D-erythro-1-(Imidazol-4-yl)glycerol 3-phosphate + L-glutamate(1-) + proton  (unknownCompartment2)
   Genes: 644042.15.peg.2120_org2 or 644042.15.peg.775_org2

17. imidazoleglycerol-phosphate dehydratase (IGPDH_org2)
   D-erythro-1-(Imidazol-4-yl)glycerol 3-phosphate -> Water + 3-(Imidazol-4-yl)-2-oxopropyl phosphate  (unknownCompartment2)
   Genes: 644042.15.peg.2121_org2

18. Histidinol-phosphate aminotransferase (EC 2.6.1.9) (HSTPTr_org2)
   2-Oxoglutarate + L-Histidinol phosphate <-> L-glutamate(1-) + 3-(Imidazol-4-yl)-2-oxopropyl phosphate  (unknownCompartment2)
   Genes: 644042.15.peg.2115_org2

19. histidinol-phosphatase (HISTP_org2)
   Water + L-Histidinol phosphate -> L-Histidinol + hydrogenphosphate  (unknownCompartment2)
   Genes: 644042.15.peg.2125_org2

20. histidinol dehydrogenase (HISTD_org2)
   Water + L-Histidinol + 2 Nicotinamide adenine dinucleotide -> 3 proton + L-histidine + 2 Nicotinamide adenine dinucleotide - reduced  (unknownCompartment2)
   Genes: 644042.15.peg.2122_org2

21. L-histidinol:NAD+ oxidoreductase (HISTDOX_org2)
   L-Histidinol + Nicotinamide adenine dinucleotide <-> proton + L-Histidinal + Nicotinamide adenine dinucleotide - reduced  (unknownCompartment2)
   Genes: 644042.15.peg.2122_org2

22. L-histidinal:NAD+ oxidoreductase (HISTLOX_org2)
   Water + L-Histidinal + Nicotinamide adenine dinucleotide -> 2 proton + L-histidine + Nicotinamide adenine dinucleotide - reduced  (unknownCompartment2)
   Genes: 644042.15.peg.2122_org2

23. iad[c] amidohydrolase (INHINDH_org2)
   Water + Indole-3-acetamide -> indole-3-acetate + Ammonium  (unknownCompartment2)
   Genes: 644042.15.peg.366_org2

Genes: 511145.12.peg.2096_org1, 511145.12.peg.2097_org1, 511145.12.peg.2099_org1, 511145.12.peg.2098_org1, 511145.12.peg.2100_org1, 511145.12.peg.2103_org1, 511145.12.peg.2101_org1, 644042.15.peg.2123_org2, 644042.15.peg.2124_org2, 644042.15.peg.2122_org2, 644042.15.peg.2125_org2, 644042.15.peg.2115_org2, 644042.15.peg.2120_org2, 644042.15.peg.775_org2, 644042.15.peg.2121_org2, 644042.15.peg.366_org2, 644042.15.peg.2116_org2, 644042.15.peg.2117_org2, 644042.15.peg.2119_org2